Phosphatidylethanolamine Biosynthesis PE(22:0/18:1(11Z)) (SMP0150731, PW152400)

Organism: Bos taurus
Category: Metabolite Pathway / Metabolic
Propagated by homology from SMP0015641

Summary:
Phosphatidylethanolamines (PE) are a class of phospholipids that incorporate a phosphoric acid headgroup into a diacylglycerol backbone. They are the second most abundant phospholipid in eukaryotic cell membranes, and contrary to phosphatidylcholine, it is concentrated with phosphatidylserine in the cell membrane's inner leaflet. In Homo sapiens, there exist two phosphatidylethanolamine biosynthesis pathways. In the visualization, all enzymes that are dark green in colour are membrane-localized. The first pathway synthesizes phosphatidylethanolamine from ethanolamine via the Kennedy pathway. First, the cytosol-localized enzyme choline/ethanolamine kinase catalyzes the conversion of choline into phosphocholine. Second, choline-phosphate cytidylyltransferase, localized to the endoplasmic reticulum membrane, catalyzes the conversion of phosphocholine to CDP-choline. Last, choline/ethanolaminephosphotransferase catalyzes phosphatidylcholine biosynthesis from CDP-choline. It requires either magnesium or manganese ions as cofactors. Phosphatidylethanolamine is also synthesized from phosphatidylserine at the mitochondrial inner membrane by phosphatidylserine decarboxylase. Phosphatidylserine, itself, is synthesized using a base-exchange reaction with phosphatidylcholine. This reaction is catalyzed by phosphatidylserine synthase which is located in the endoplasmic reticulum membrane.

Reactions among these elements:
1. Ethanolamine + Adenosine triphosphate => O-Phosphoethanolamine + Adenosine diphosphate + Hydrogen Ion; catalysed by Choline/ethanolamine kinase
2. Cytidine triphosphate + O-Phosphoethanolamine => Pyrophosphate + CDP-ethanolamine; catalysed by Ethanolamine-phosphate cytidylyltransferase (PCYT2)
3. CDP-ethanolamine + DG(22:0/18:1(11Z)/0:0) => Cytidine monophosphate + PE(22:0/18:1(11Z)); catalysed by Choline/ethanolaminephosphotransferase
4. PC(22:0/18:1(11Z)) + L-Serine => Choline + PS(22:0/18:1(11Z)); catalysed by Phosphatidylserine synthase
5. PS(22:0/18:1(11Z)) => PE(22:0/18:1(11Z)) + Carbon dioxide; catalysed by Phosphatidylserine decarboxylase

Proteins:
Ethanolamine-phosphate cytidylyltransferase (PCYT2, Q5EA75)

Metabolites:
Adenosine diphosphate; Adenosine triphosphate; Carbon dioxide; CDP-ethanolamine; Choline; Cytidine monophosphate; Cytidine triphosphate; DG(22:0/18:1(11Z)/0:0); Ethanolamine; Hydrogen Ion; L-Serine; O-Phosphoethanolamine; PC(22:0/18:1(11Z)); PE(22:0/18:1(11Z)); Phosphatidylcholine; PS(22:0/18:1(11Z)); Pyrophosphate

References:
PMID 19393038, PMID 16305752, PMID 6859873